Lactobacillus sp. FMNP02 (Tjmoutinho/Lactobacillus): Citrate cycle (TCA cycle)
Organism: Lactobacillus sp. FMNP02
3 reactions and 2 genes.
The model file names no subsystems; reactions are grouped by the subsystem or pathway that their identifiers have in BiGG, VMH, KEGG or MetaCyc, so a group may be only a fragment of its pathway.

1. (S)-malate hydro-lyase (fumarate-forming) (rxn00799_c), EC 4.2.1.2
   L-Malate <-> H2O + Fumarate  (cytosol)
   Genes: 1590063_._3_._peg_._2847

2. 3-Carboxy-1-hydroxypropyl-ThPP:lipoamde (rxn02376_c), EC 1.2.4.2
   Lipoamide + 3-Carboxy-1-hydroxypropyl-ThPP <-> TPP + S-Succinyldihydrolipoamide  (cytosol)
   Genes: 1590063_._3_._peg_._1886

3. 2-Oxoglutarate:Thiamin diphosphate 2-oxidoreductase(decarboxylating (rxn00441_c), EC 1.2.4.2
   2-Oxoglutarate + TPP + H+ -> CO2 + 3-Carboxy-1-hydroxypropyl-ThPP  (cytosol)
   Genes: 1590063_._3_._peg_._1886